# Alanine, aspartate and glutamate metabolism - Cedecea neteri M006
KEGG pathway cem00250
Organism: Cedecea neteri M006 (Prokaryotes > Bacteria > Enterobacteria > Cedecea)
The steps and any description are KEGG's general ones. This genome's genes are matched to them by orthology.
Class: Metabolism > Amino acid metabolism

GABA (gamma-Aminobutyrate) shunt (module M00027, partly present)
(1) L-Glutamate => 4-Aminobutanoate. Reaction R00261. No gene is listed for this step.
(2) 4-Aminobutanoate <=> Succinate semialdehyde. 4-Aminobutanoate + 2-Oxoglutarate <=> Succinate semialdehyde + L-Glutamate (R01648, EC 2.6.1.19). Catalysed by 4-aminobutyrate aminotransferase: LH23_04080.
(3) Succinate semialdehyde => Succinate. Succinate semialdehyde + NAD+ + H2O <=> Succinate + NADH + H+ (R00713, EC 1.2.1.16, 1.2.1.24). Catalysed by succinate-semialdehyde dehydrogenase / glutarate-semialdehyde dehydrogenase: gabD (LH23_01455), gabD (LH23_03105), LH23_07155; succinate-semialdehyde dehydrogenase: LH23_17620. Alternatively: Succinate semialdehyde + NADP+ + H2O <=> Succinate + NADPH + H+ (R00714, EC 1.2.1.16, 1.2.1.79). Catalysed by succinate-semialdehyde dehydrogenase / glutarate-semialdehyde dehydrogenase: gabD, LH23_07155; succinate-semialdehyde dehydrogenase: LH23_17620.

Further reactions
- L-Glutamate <=> Ammonia + 2-Oxoglutarate. L-Glutamate + NADP+ + H2O <=> 2-Oxoglutarate + Ammonia + NADPH + H+ (R00248, EC 1.4.1.13, 1.4.1.4). Catalysed by glutamate dehydrogenase (NADP+): LH23_10425; glutamate synthase (NADPH) large chain: gltB (LH23_03030); glutamate synthase (NADPH) small chain: LH23_03035.
- L-Glutamine + 2-Oxoglutarate => L-Glutamate. 2 L-Glutamate + NADP+ <=> L-Glutamine + 2-Oxoglutarate + NADPH + H+ (R00114, EC 1.4.1.13). Catalysed by glutamate synthase (NADPH) large chain: gltB; glutamate synthase (NADPH) small chain: LH23_03035.
- L-Glutamate => L-Glutamine. ATP + L-Glutamate + Ammonia <=> ADP + Orthophosphate + L-Glutamine (R00253, EC 6.3.1.2). Catalysed by glutamine synthetase: glnA (LH23_05430).
- L-Glutamine => Ammonia + L-Glutamate. L-Glutamine + H2O <=> L-Glutamate + Ammonia (R00256, EC 3.5.1.2, 6.3.5.5). Catalysed by glutaminase: LH23_17610; carbamoyl-phosphate synthase large subunit: carB (LH23_08745), LH23_19700; carbamoyl-phosphate synthase small subunit: LH23_08740.
- L-Glutamine => Carbamoyl phosphate. 2 ATP + L-Glutamine + HCO3- + H2O <=> 2 ADP + Orthophosphate + L-Glutamate + Carbamoyl phosphate (R00575, EC 6.3.5.5). Catalysed by carbamoyl-phosphate synthase large subunit: carB, LH23_19700; carbamoyl-phosphate synthase small subunit: LH23_08740.
- 2-Oxoglutaramate => 2-Oxoglutarate. 2-Oxoglutaramate + H2O <=> 2-Oxoglutarate + Ammonia (R00269, EC 3.5.1.3). Catalysed by omega-amidase: LH23_09575.
- L-Glutamine => D-Glucosamine 6-phosphate. L-Glutamine + D-Fructose 6-phosphate <=> L-Glutamate + D-Glucosamine 6-phosphate (R00768, EC 2.6.1.16). Catalysed by glutamine---fructose-6-phosphate transaminase (isomerizing): LH23_05215.
- L-Glutamine => 5-Phosphoribosylamine. 5-Phosphoribosylamine + Diphosphate + L-Glutamate <=> L-Glutamine + 5-Phospho-alpha-D-ribose 1-diphosphate + H2O (R01072, EC 2.4.2.14). Catalysed by amidophosphoribosyltransferase: LH23_21785.
- (S)-1-Pyrroline-5-carboxylate <=> L-Glutamate. (S)-1-Pyrroline-5-carboxylate + NAD+ + 2 H2O <=> L-Glutamate + NADH + H+ (R00707, EC 1.2.1.88). Catalysed by RHH-type transcriptional regulator, proline utilization regulon repressor / proline dehydrogenase / delta 1-pyrroline-5-carboxylate dehydrogenase: putA (LH23_13290).
- (S)-1-Pyrroline-5-carboxylate <=> L-Glutamate. (S)-1-Pyrroline-5-carboxylate + NADP+ + 2 H2O <=> L-Glutamate + NADPH + H+ (R00708, EC 1.2.1.88). Catalysed by RHH-type transcriptional regulator, proline utilization regulon repressor / proline dehydrogenase / delta 1-pyrroline-5-carboxylate dehydrogenase: putA.
- L-Alanine <=> Pyruvate. L-Alanine + 2-Oxoglutarate <=> Pyruvate + L-Glutamate (R00258, EC 2.6.1.2). Catalysed by alanine-synthesizing transaminase: LH23_21630.
- 2-Oxosuccinamate => Oxaloacetate. 2-Oxosuccinamate + H2O <=> Oxaloacetate + Ammonia (R00348, EC 3.5.1.3). Catalysed by omega-amidase: LH23_09575.
- L-Aspartate <=> Oxaloacetate. L-Aspartate + 2-Oxoglutarate <=> Oxaloacetate + L-Glutamate (R00355, EC 2.6.1.1). Catalysed by aspartate aminotransferase: LH23_12850.
- L-Aspartate => Oxaloacetate. L-Aspartate + H2O + Oxygen <=> Oxaloacetate + Ammonia + Hydrogen peroxide (R00357, EC 1.4.3.16). Catalysed by L-aspartate oxidase: LH23_00250.
- L-Aspartate => L-Asparagine. ATP + L-Aspartate + Ammonia <=> AMP + Diphosphate + L-Asparagine (R00483, EC 6.3.1.1). Catalysed by aspartate--ammonia ligase: LH23_05290.
- L-Asparagine => L-Aspartate. L-Asparagine + H2O <=> L-Aspartate + Ammonia (R00485, EC 3.5.1.1). Catalysed by L-asparaginase: ansA (LH23_14425); L-asparaginase / beta-aspartyl-peptidase: LH23_21065.
- L-Aspartate => Fumarate. L-Aspartate <=> Fumarate + Ammonia (R00490, EC 4.3.1.1). Catalysed by aspartate ammonia-lyase: aspA (LH23_07210).
- L-Aspartate <=> L-Asparagine. ATP + L-Aspartate + L-Glutamine + H2O <=> AMP + Diphosphate + L-Asparagine + L-Glutamate (R00578, EC 6.3.5.4). Catalysed by asparagine synthase (glutamine-hydrolysing): asnB (LH23_11520).
- L-Aspartate => N6-(1,2-Dicarboxyethyl)-AMP. GTP + IMP + L-Aspartate <=> GDP + Orthophosphate + N6-(1,2-Dicarboxyethyl)-AMP (R01135, EC 6.3.4.4). Catalysed by adenylosuccinate synthase: LH23_07685.
- N6-(1,2-Dicarboxyethyl)-AMP => Fumarate. N6-(1,2-Dicarboxyethyl)-AMP <=> Fumarate + AMP (R01083, EC 4.3.2.2). Catalysed by adenylosuccinate lyase: LH23_13975.
- L-Aspartate => N-Carbamoyl-L-aspartate. Carbamoyl phosphate + L-Aspartate <=> Orthophosphate + N-Carbamoyl-L-aspartate (R01397, EC 2.1.3.2). Catalysed by aspartate carbamoyltransferase catalytic subunit: LH23_02645; aspartate carbamoyltransferase regulatory subunit: LH23_02650.
- L-Aspartate => N-(L-Arginino)succinate. ATP + L-Citrulline + L-Aspartate <=> AMP + Diphosphate + N-(L-Arginino)succinate (R01954, EC 6.3.4.5). Catalysed by argininosuccinate synthase: LH23_05845.
- N-(L-Arginino)succinate => Fumarate. N-(L-Arginino)succinate <=> Fumarate + L-Arginine (R01086, EC 4.3.2.1). Catalysed by argininosuccinate lyase: LH23_05850.
